Drug metabolism - cytochrome P450 in Lacticaseibacillus rhamnosus
Subsystem of Lactobacillus rhamnosus strain Lrh17 (Tjmoutinho/Lactobacillus), a genome-scale metabolic model of Lacticaseibacillus rhamnosus. It holds 3 reactions and 2 genes.
The model file names no subsystems; reactions are grouped by the subsystem or pathway that their identifiers have in BiGG, VMH, KEGG or MetaCyc, so a group may be only a fragment of its pathway.

reaction | equation | compartment | EC | gene rule | PMID
rxn11838_c: 4-hydroxy-5-phenyltetrahydro-1,3-oxazin-2-one:NAD+ oxidoreductase | NAD + 4-Hydroxy-5-phenyltetrahydro-1,3-oxazin-2-one <-> NADH + H+ + 5-Phenyl-1,3-oxazinane-2,4-dione | cytosol | 1.1.1.1 | 47715_._165_._peg_._2496 or 47715_._165_._peg_._775 | -
rxn11809_c: alcophosphamide:NAD+ oxidoreductase | NADH + H+ + Aldophosphamide <-> NAD + Alcophosphamide | cytosol | 1.1.1.1 | 47715_._165_._peg_._2496 or 47715_._165_._peg_._775 | -
rxn11834_c: 2-phenyl-1,3-propanediol monocarbamate:NAD+ oxidoreductase | NAD + 2-Phenyl-1,3-propanediol monocarbamate <-> NADH + H+ + 3-Carbamoyl-2-phenylpropionaldehyde | cytosol | 1.1.1.1 | 47715_._165_._peg_._2496 or 47715_._165_._peg_._775 | -

Genes: 47715_._165_._peg_._2496, 47715_._165_._peg_._775